One subsystem of HT29 (SysBioChalmers/EnzymeConstrained_humanModels), a genome-scale metabolic model of Homo sapiens: 9 reactions and 100 genes.

reaction | equation | compartment | EC | gene rule | PMID
HMR_3975 | H2O + PPi => H+ + 2 Pi | endoplasmic reticulum | 3.6.1.1 | LHPP or PPA2 or PRUNE1 or PPA1 | 10542310, 16300924
HMR_3977 | H2O + PPi => H+ + 2 Pi | cytosol | 3.6.1.1 | LHPP or PPA2 or PRUNE1 or PPA1 | 10542310, 16300924
HMR_3979 | H2O + PPi => H+ + 2 Pi | peroxisome | 3.6.1.1 | LHPP or PPA2 or PRUNE1 or PPA1 | 10542310, 16300924
HMR_6911 | FADH2 + ubiquinone <=> FAD + ubiquinol | mitochondria | 1.5.5.1 | ETFB or ETFA or SDHC or ETFDH | -
HMR_6912 | H2O + PPi => H+ + 2 Pi | mitochondria | 3.6.1.1 | LHPP or PPA2 or PRUNE1 or PPA1 | 10542310, 16300924
HMR_6916 | ADP [mitochondria] + Pi [mitochondria] + 3 H+ [inner mitochondria] => ATP [mitochondria] + 2 H+ [mitochondria] + H2O [mitochondria] | several | 3.6.1.3, 3.6.1.5, 3.6.3.1, 3.6.3.10, 3.6.3.14, 3.6.3.8, 3.6.3.9, 3.6.4.3, 3.6.4.4, 3.6.4.6, 3.6.4.12, 3.6.4.13 | ATP5F1D and ATP5F1B and ATP5PB and ATP5F1E and ATP5MC2 and ATP5F1A and ATP5MC3 and ATP5PF and ATP5MJ and ATP5MC1 and ATP5F1C and ATP5MG and ATP5PD and ATP5ME and ATP5MK and MT-ATP6 and MT-ATP8 and ATP5MF and ATP5PO | 2687158
HMR_6921 | 5 H+ [mitochondria] + NADH [mitochondria] + ubiquinone [mitochondria] => NAD+ [mitochondria] + ubiquinol [mitochondria] + 4 H+ [inner mitochondria] | several | 1.6.5.3 | NDUFAB1 and NDUFS1 and NDUFB4 and NDUFB2 and NDUFB7 and NDUFC1 and NDUFS8 and NDUFS7 and NDUFB3 and NDUFA8 and NDUFA1 and NDUFA5 and NDUFA10 and NDUFA2 and NDUFB5 and NDUFA9 and NDUFB10 and NDUFS6 and NDUFB11 and NDUFB9 and NDUFC2 and NDUFS2 and NDUFV3 and NDUFS4 and NDUFB6 and NDUFB8 and NDUFV1 and NDUFS5 and NDUFA3 and NDUFA11 and NDUFV2 and NDUFB1 and NDUFA12 and NDUFA6 and NDUFA13 and COXFA4 and MT-ND6 and MT-ND2 and MT-ND5 and MT-ND3 and MT-ND4 and MT-ND1 and MT-ND4L and NDUFS3 | 8443209
HMR_6918 | 2 ferricytochrome C [mitochondria] + 2 H+ [mitochondria] + ubiquinol [mitochondria] => 2 ferrocytochrome C [mitochondria] + ubiquinone [mitochondria] + 4 H+ [inner mitochondria] | several | 1.10.2.2 | UQCRC1 and UQCR11 and UQCRC2 and UQCRB and UQCRQ and UQCRFS1 and UQCRH and CYC1 and UQCR10 and MT-CYB | 459885
CYOOm3i | 4 ferrocytochrome C [mitochondria] + 7.92 H+ [mitochondria] + O2 [mitochondria] => 4 ferricytochrome C [mitochondria] + 1.96 H2O [mitochondria] + 0.02 O2- [mitochondria] + 4 H+ [inner mitochondria] | several | - | COX6A1 and COX7A2 and COX6B1 and COX7C and COX4I2 and COX4I1 and COX7B and COX5B and COX6A2 and COX6B2 and COX7A1 and COX6C and COX7B2 and COX8A and COX5A and COX8C and MT-CO2 and MT-CO1 and MT-CO3 | -

Subsystem: Oxidative phosphorylation